A KEGG organism pathway
Organism: Paraburkholderia caffeinilytica (Prokaryotes > Bacteria > Betaproteobacteria > Paraburkholderia)
The steps and any description are KEGG's general ones. This genome's genes are matched to them by orthology.

## Reaction sequence 1
1) Pyruvate => (S)-2-Acetolactate. (S)-2-Acetolactate + CO2 <=> 2 Pyruvate (R00226, EC 2.2.1.6). Catalysed by acetolactate synthase I/II/III large subunit: DSC91_003068, DSC91_003739, DSC91_005280, DSC91_006317, DSC91_006392; acetolactate synthase I/III small subunit: DSC91_006394.
2) (S)-2-Acetolactate <=> 3-Hydroxy-3-methyl-2-oxobutanoic acid (R05071, EC 1.1.1.86). Catalysed by ketol-acid reductoisomerase: DSC91_006396.
3) 3-Hydroxy-3-methyl-2-oxobutanoic acid => (R)-2,3-Dihydroxy-3-methylbutanoate. (R)-2,3-Dihydroxy-3-methylbutanoate + NADP+ <=> 3-Hydroxy-3-methyl-2-oxobutanoic acid + NADPH + H+ (R04440, EC 1.1.1.86). Catalysed by ketol-acid reductoisomerase: DSC91_006396.
Alternative to steps 2-3: (S)-2-Acetolactate => (R)-2,3-Dihydroxy-3-methylbutanoate. (R)-2,3-Dihydroxy-3-methylbutanoate + NADP+ <=> (S)-2-Acetolactate + NADPH + H+ (R04439, EC 1.1.1.86). Catalysed by ketol-acid reductoisomerase: DSC91_006396.
4) (R)-2,3-Dihydroxy-3-methylbutanoate => 3-Methyl-2-oxobutanoic acid. (R)-2,3-Dihydroxy-3-methylbutanoate <=> 3-Methyl-2-oxobutanoic acid + H2O (R04441, EC 4.2.1.9). Catalysed by dihydroxy-acid dehydratase: DSC91_004497, DSC91_006132.
5) 3-Methyl-2-oxobutanoic acid <=> L-Valine. L-Valine + 2-Oxoglutarate <=> 3-Methyl-2-oxobutanoic acid + L-Glutamate (R01214, EC 2.6.1.42). Catalysed by branched-chain amino acid aminotransferase: DSC91_004695.
6) New starting compound: 2-Oxobutanoate => (S)-2-Aceto-2-hydroxybutanoate. Pyruvate + 2-Oxobutanoate <=> (S)-2-Aceto-2-hydroxybutanoate + CO2 (R08648, EC 2.2.1.6). Catalysed by acetolactate synthase I/II/III large subunit: DSC91_003068, DSC91_003739, DSC91_005280, DSC91_006317, DSC91_006392; acetolactate synthase I/III small subunit: DSC91_006394.
7) (S)-2-Aceto-2-hydroxybutanoate <=> (R)-3-Hydroxy-3-methyl-2-oxopentanoate (R05069, EC 1.1.1.86). Catalysed by ketol-acid reductoisomerase: DSC91_006396.
8) (R)-3-Hydroxy-3-methyl-2-oxopentanoate => (R)-2,3-Dihydroxy-3-methylpentanoate. (R)-2,3-Dihydroxy-3-methylpentanoate + NADP+ <=> (R)-3-Hydroxy-3-methyl-2-oxopentanoate + NADPH + H+ (R05068, EC 1.1.1.86). Catalysed by ketol-acid reductoisomerase: DSC91_006396.
9) (R)-2,3-Dihydroxy-3-methylpentanoate => (S)-3-Methyl-2-oxopentanoic acid. (R)-2,3-Dihydroxy-3-methylpentanoate <=> (S)-3-Methyl-2-oxopentanoic acid + H2O (R05070, EC 4.2.1.9). Catalysed by dihydroxy-acid dehydratase: DSC91_004497, DSC91_006132.
10) (S)-3-Methyl-2-oxopentanoic acid <=> L-Isoleucine. L-Isoleucine + 2-Oxoglutarate <=> (S)-3-Methyl-2-oxopentanoic acid + L-Glutamate (R02199, EC 2.6.1.42). Catalysed by branched-chain amino acid aminotransferase: DSC91_004695.

## Reaction sequence 2
1) Oxaloacetate + Acetyl-CoA => Citrate. Citrate + CoA <=> Acetyl-CoA + H2O + Oxaloacetate (R00351, EC 2.3.3.1, 2.3.3.5). Catalysed by citrate synthase: DSC91_001222, DSC91_002877, DSC91_004591; 2-methylcitrate synthase: DSC91_002249, DSC91_002886.
2) Citrate => Isocitrate. Citrate <=> cis-Aconitate + H2O (R01325, EC 4.2.1.3). Catalysed by aconitate hydratase: DSC91_002889. Then: Isocitrate <=> cis-Aconitate + H2O (R01900, EC 4.2.1.3). Catalysed by aconitate hydratase: DSC91_002889. Alternatively: Citrate <=> Isocitrate (R01324, EC 4.2.1.3). Catalysed by aconitate hydratase: DSC91_002889.
3) Isocitrate => 2-Oxoglutarate. Isocitrate + NADP+ <=> Oxalosuccinate + NADPH + H+ (R01899, EC 1.1.1.42). Catalysed by isocitrate dehydrogenase: DSC91_000450, DSC91_004573. Then: Oxalosuccinate <=> 2-Oxoglutarate + CO2 (R00268, EC 1.1.1.42). Catalysed by isocitrate dehydrogenase: DSC91_000450, DSC91_004573. Alternatively: Isocitrate + NADP+ <=> 2-Oxoglutarate + CO2 + NADPH + H+ (R00267, EC 1.1.1.42). Catalysed by isocitrate dehydrogenase: DSC91_000450, DSC91_004573.

## Reaction sequence 3
1) L-Glutamate => N-Acetyl-L-glutamate. Acetyl-CoA + L-Glutamate <=> CoA + N-Acetyl-L-glutamate (R00259, EC 2.3.1.1). Catalysed by glutamate N-acetyltransferase / amino-acid N-acetyltransferase: DSC91_004879; amino-acid N-acetyltransferase: DSC91_003985.
2) N-Acetyl-L-glutamate => N-Acetyl-L-glutamate 5-phosphate. ATP + N-Acetyl-L-glutamate <=> ADP + N-Acetyl-L-glutamate 5-phosphate (R02649, EC 2.7.2.8). Catalysed by acetylglutamate kinase: DSC91_005501.
3) N-Acetyl-L-glutamate 5-phosphate => N-Acetyl-L-glutamate 5-semialdehyde. N-Acetyl-L-glutamate 5-semialdehyde + Orthophosphate + NADP+ <=> N-Acetyl-L-glutamate 5-phosphate + NADPH + H+ (R03443, EC 1.2.1.38). Catalysed by N-acetyl-gamma-glutamyl-phosphate reductase: DSC91_001022, DSC91_005099.
4) N-Acetyl-L-glutamate 5-semialdehyde => N-Acetylornithine. N-Acetylornithine + 2-Oxoglutarate <=> N-Acetyl-L-glutamate 5-semialdehyde + L-Glutamate (R02283, EC 2.6.1.11). Catalysed by acetylornithine/N-succinyldiaminopimelate aminotransferase: DSC91_004544.
5) N-Acetylornithine => L-Ornithine. N-Acetylornithine + H2O <=> Acetate + L-Ornithine (R00669, EC 3.5.1.16). Catalysed by acetylornithine deacetylase: DSC91_002660. Alternatively: N-Acetylornithine + L-Glutamate <=> L-Ornithine + N-Acetyl-L-glutamate (R02282, EC 2.3.1.35). Catalysed by glutamate N-acetyltransferase / amino-acid N-acetyltransferase: DSC91_004879.

## Reaction sequence 4
1) 3-Methyl-2-oxobutanoic acid + Acetyl-CoA => alpha-Isopropylmalate. alpha-Isopropylmalate + CoA <=> Acetyl-CoA + 3-Methyl-2-oxobutanoic acid + H2O (R01213, EC 2.3.3.13). Catalysed by 2-isopropylmalate synthase: DSC91_004060.
2) alpha-Isopropylmalate => (2R,3S)-3-Isopropylmalate. alpha-Isopropylmalate <=> 2-Isopropylmaleate + H2O (R03968, EC 4.2.1.33). Catalysed by 3-isopropylmalate/(R)-2-methylmalate dehydratase large subunit: DSC91_000995, DSC91_002875, DSC91_004096; 3-isopropylmalate/(R)-2-methylmalate dehydratase small subunit: DSC91_002873, DSC91_004095, DSC91_006878. Then: (2R,3S)-3-Isopropylmalate <=> 2-Isopropylmaleate + H2O (R04001, EC 4.2.1.33). Catalysed by 3-isopropylmalate/(R)-2-methylmalate dehydratase large subunit: DSC91_000995, DSC91_002875, DSC91_004096; 3-isopropylmalate/(R)-2-methylmalate dehydratase small subunit: DSC91_002873, DSC91_004095, DSC91_006878.
3) (2R,3S)-3-Isopropylmalate => 4-Methyl-2-oxopentanoate. (2R,3S)-3-Isopropylmalate + NAD+ <=> (2S)-2-Isopropyl-3-oxosuccinate + NADH + H+ (R04426, EC 1.1.1.85). Catalysed by 3-isopropylmalate dehydrogenase: DSC91_002872, DSC91_004215, DSC91_006879. Then: 4-Methyl-2-oxopentanoate + CO2 <=> (2S)-2-Isopropyl-3-oxosuccinate (R01652). Non-enzymatic.

## Reaction sequence 5 (genes listed for only part of it)
1) Pyruvate => (R)-2-Methylmalate. Reaction R07399. No gene is listed for this step.
2) (R)-2-Methylmalate => 2-Methylmaleate. (R)-2-Methylmalate <=> 2-Methylmaleate + H2O (R03896, EC 4.2.1.35). Catalysed by 3-isopropylmalate/(R)-2-methylmalate dehydratase large subunit: DSC91_000995, DSC91_002875, DSC91_004096; 3-isopropylmalate/(R)-2-methylmalate dehydratase small subunit: DSC91_002873, DSC91_004095, DSC91_006878.
3) 2-Methylmaleate => D-erythro-3-Methylmalate. 2-Methylmaleate + H2O <=> D-erythro-3-Methylmalate (R03898, EC 4.2.1.35). Catalysed by 3-isopropylmalate/(R)-2-methylmalate dehydratase large subunit: DSC91_000995, DSC91_002875, DSC91_004096; 3-isopropylmalate/(R)-2-methylmalate dehydratase small subunit: DSC91_002873, DSC91_004095, DSC91_006878.
4) D-erythro-3-Methylmalate => 2-Oxobutanoate. 2-Oxobutanoate + CO2 + NADH + H+ <=> D-erythro-3-Methylmalate + NAD+ (R00994, EC 1.1.1.85). Catalysed by 3-isopropylmalate dehydrogenase: DSC91_002872, DSC91_004215, DSC91_006879.

## Further reactions
L-Aspartate => 4-Phospho-L-aspartate. ATP + L-Aspartate <=> ADP + 4-Phospho-L-aspartate (R00480, EC 2.7.2.4). Catalysed by aspartate kinase: DSC91_003858.
4-Phospho-L-aspartate => L-Aspartate 4-semialdehyde. L-Aspartate 4-semialdehyde + Orthophosphate + NADP+ <=> 4-Phospho-L-aspartate + NADPH + H+ (R02291, EC 1.2.1.11). Catalysed by aspartate-semialdehyde dehydrogenase: DSC91_002870.
2-Oxoglutarate => Succinyl-CoA. 2-Oxoglutarate + CoA + NAD+ <=> Succinyl-CoA + CO2 + NADH + H+ (R08549, EC 1.2.1.105). Catalysed by 2-oxoglutarate dehydrogenase E1 component: DSC91_006779; dihydrolipoyl dehydrogenase: DSC91_002535, DSC91_003947, DSC91_006781; 2-oxoglutarate dehydrogenase E2 component (dihydrolipoamide succinyltransferase): DSC91_006780.
2-Oxoadipate => Glutaryl-CoA. 2-Oxoadipate + CoA + NAD+ <=> Glutaryl-CoA + CO2 + NADH + H+ (R01933, EC 1.2.1.-). Catalysed by dihydrolipoyl dehydrogenase: DSC91_002535, DSC91_003947, DSC91_006781; 2-oxoglutarate dehydrogenase E2 component (dihydrolipoamide succinyltransferase): DSC91_006780.
2-Oxoadipate <=> L-2-Aminoadipate. L-2-Aminoadipate + 2-Oxoglutarate <=> 2-Oxoadipate + L-Glutamate (R01939, EC 2.6.1.39). Catalysed by 2-aminoadipate transaminase: DSC91_000378, DSC91_002597, DSC91_006278.
Pyruvate => Acetyl-CoA. Pyruvate + CoA + NAD+ <=> Acetyl-CoA + CO2 + NADH + H+ (R00209, EC 1.2.1.104). Catalysed by pyruvate dehydrogenase E1 component: DSC91_003949, DSC91_005373; dihydrolipoyl dehydrogenase: DSC91_002535, DSC91_003947, DSC91_006781; pyruvate dehydrogenase E2 component (dihydrolipoyllysine-residue acetyltransferase): DSC91_002534.
3-Methyl-2-oxobutanoic acid => 2-Methylpropanoyl-CoA. 3-Methyl-2-oxobutanoic acid + CoA + NAD+ <=> 2-Methylpropanoyl-CoA + CO2 + NADH + H+ (R01210, EC 1.2.1.25). Catalysed by 2-oxoisovalerate dehydrogenase E1 component subunit alpha: DSC91_003197; 2-oxoisovalerate dehydrogenase E1 component subunit beta: DSC91_003199; dihydrolipoyl dehydrogenase: DSC91_002535, DSC91_003947, DSC91_006781; 2-oxoisovalerate dehydrogenase E2 component (dihydrolipoyl transacylase): DSC91_003200.
2-Oxobutanoate <=> (S)-2-Aminobutanoate. (S)-2-Aminobutanoate + 2-Oxoglutarate <=> 2-Oxobutanoate + L-Glutamate (R10991, EC 2.6.1.42). Catalysed by branched-chain amino acid aminotransferase: DSC91_004695.
(S)-3-Methyl-2-oxopentanoic acid => (S)-2-Methylbutanoyl-CoA. (S)-3-Methyl-2-oxopentanoic acid + CoA + NAD+ <=> (S)-2-Methylbutanoyl-CoA + CO2 + NADH + H+ (R03171, EC 1.2.1.25). Catalysed by 2-oxoisovalerate dehydrogenase E1 component subunit alpha: DSC91_003197; 2-oxoisovalerate dehydrogenase E1 component subunit beta: DSC91_003199; dihydrolipoyl dehydrogenase: DSC91_002535, DSC91_003947, DSC91_006781; 2-oxoisovalerate dehydrogenase E2 component (dihydrolipoyl transacylase): DSC91_003200.
alpha-Isopropylmalate => (2R,3S)-3-Isopropylmalate. (2R,3S)-3-Isopropylmalate <=> alpha-Isopropylmalate (R10170, EC 4.2.1.33). Catalysed by 3-isopropylmalate/(R)-2-methylmalate dehydratase large subunit: DSC91_000995, DSC91_002875, DSC91_004096; 3-isopropylmalate/(R)-2-methylmalate dehydratase small subunit: DSC91_002873, DSC91_004095, DSC91_006878.
(2R,3S)-3-Isopropylmalate => 4-Methyl-2-oxopentanoate. (2R,3S)-3-Isopropylmalate + NAD+ <=> 4-Methyl-2-oxopentanoate + CO2 + NADH + H+ (R10052, EC 1.1.1.85). Catalysed by 3-isopropylmalate dehydrogenase: DSC91_002872, DSC91_004215, DSC91_006879.
4-Methyl-2-oxopentanoate <=> L-Leucine. L-Leucine + 2-Oxoglutarate <=> 4-Methyl-2-oxopentanoate + L-Glutamate (R01090, EC 2.6.1.42). Catalysed by branched-chain amino acid aminotransferase: DSC91_004695.
4-Methyl-2-oxopentanoate => 3-Methylbutanoyl-CoA. 4-Methyl-2-oxopentanoate + CoA + NAD+ <=> 3-Methylbutanoyl-CoA + CO2 + NADH + H+ (R01651, EC 1.2.1.25). Catalysed by 2-oxoisovalerate dehydrogenase E1 component subunit alpha: DSC91_003197; 2-oxoisovalerate dehydrogenase E1 component subunit beta: DSC91_003199; dihydrolipoyl dehydrogenase: DSC91_002535, DSC91_003947, DSC91_006781; 2-oxoisovalerate dehydrogenase E2 component (dihydrolipoyl transacylase): DSC91_003200.
L-Alanine <=> Pyruvate. L-Alanine + Glyoxylate <=> Pyruvate + Glycine (R00369, EC 2.6.1.44, 2.6.1.-). Catalysed by alanine-glyoxylate transaminase / serine-glyoxylate transaminase / serine-pyruvate transaminase: DSC91_002971; 2-aminoadipate transaminase: DSC91_000378, DSC91_002597, DSC91_006278.
2-(2'-Methylthio)ethylmalic acid <=> 3-(2'-Methylthio)ethylmalic acid (R08620, EC 4.2.1.170). Catalysed by 3-isopropylmalate/(R)-2-methylmalate dehydratase large subunit: DSC91_000995, DSC91_002875, DSC91_004096.
Links 2-Oxo-5-methylthiopentanoic acid and Homomethionine. 2-Oxo-5-methylthiopentanoic acid + L-Amino acid <=> Homomethionine + 2-Oxo acid (R08622, EC 2.6.1.-). Catalysed by branched-chain amino acid aminotransferase: DSC91_004695.
2-(3'-Methylthio)propylmalic acid <=> 3-(3'-Methylthio)propylmalic acid (R08624, EC 4.2.1.170). Catalysed by 3-isopropylmalate/(R)-2-methylmalate dehydratase large subunit: DSC91_000995, DSC91_002875, DSC91_004096.
Links 2-Oxo-6-methylthiohexanoic acid and Dihomomethionine. 2-Oxo-6-methylthiohexanoic acid + L-Amino acid <=> Dihomomethionine + 2-Oxo acid (R08626, EC 2.6.1.-). Catalysed by branched-chain amino acid aminotransferase: DSC91_004695.
2-(4'-Methylthio)butylmalic acid <=> 3-(4'-Methylthio)butylmalic acid (R08628, EC 4.2.1.170). Catalysed by 3-isopropylmalate/(R)-2-methylmalate dehydratase large subunit: DSC91_000995, DSC91_002875, DSC91_004096.
2-(5'-Methylthio)pentylmalic acid <=> 3-(5'-Methylthio)pentylmalic acid (R08634, EC 4.2.1.170). Catalysed by 3-isopropylmalate/(R)-2-methylmalate dehydratase large subunit: DSC91_000995, DSC91_002875, DSC91_004096.
2-(6'-Methylthio)hexylmalic acid <=> 3-(6'-Methylthio)hexylmalic acid (R08641, EC 4.2.1.170). Catalysed by 3-isopropylmalate/(R)-2-methylmalate dehydratase large subunit: DSC91_000995, DSC91_002875, DSC91_004096.
2-(7'-Methylthio)heptylmalic acid <=> 3-(7'-Methylthio)heptylmalic acid (R08645, EC 4.2.1.170). Catalysed by 3-isopropylmalate/(R)-2-methylmalate dehydratase large subunit: DSC91_000995, DSC91_002875, DSC91_004096.

This pathway is 2-Oxocarboxylic acid metabolism - Paraburkholderia caffeinilytica.
KEGG pathway pcaf01210
Class: Pathway map

2-Oxocarboxylic acids, also called 2-oxo acids and alpha-keto acids, are the most elementary set of metabolites that includes pyruvate (2-oxopropanoate), 2-oxobutanoate, oxaloacetate (2-oxosuccinate) and 2-oxoglutarate. This diagram illustrates the architecture of chain extension and modification reaction modules for 2-oxocarboxylic acids. The chain extension module RM001 is a tricarboxylic pathway where acetyl-CoA derived carbon is used to extend the chain length by one. The chain modification modules RM002 (including RM032) and RM033, together with a reductive amination step (RC00006 or RC00036), generate basic and branched-chain amino acids, respectively. The modification module RM030 is used in the biosynthesis of glucosinolates, a class of plant secondary metabolites, for conversion to oxime followed by addition of thio-glucose moiety. Furthermore, the chain extension from 2-oxoadipate to 2-oxosuberate is followed by coenzyme B biosynthesis in methonogenic archaea.

## Modules complete in this genome
Valine/isoleucine biosynthesis, pyruvate => valine / 2-oxobutanoate => isoleucine (M00019)
Ornithine biosynthesis, glutamate => ornithine (M00028)
Citrate cycle, first carbon oxidation, oxaloacetate => 2-oxoglutarate (M00010)
Leucine biosynthesis, 2-oxoisovalerate => 2-oxoisocaproate (M00432)
Pyruvate oxidation, pyruvate => acetyl-CoA (M00307)

## Related pathways
Citrate cycle (TCA cycle); Arginine biosynthesis; Alanine, aspartate and glutamate metabolism; Glycine, serine and threonine metabolism; Cysteine and methionine metabolism; Valine, leucine and isoleucine biosynthesis; Lysine biosynthesis; Lysine degradation; Pyruvate metabolism; Propanoate metabolism; Methane metabolism
